Reactions with no subsystem in Saccharomyces cerevisiae S288C (part 21 of 128)
Subsystem of modelSCE_Glucoseoxidase (edkerk/pcSecYeastSpecies), a genome-scale metabolic model of Saccharomyces cerevisiae S288C. It holds 21269 reactions and 874 genes.

- H2O + 1-phosphatidyl-1D-myo-inositol 4-phosphate (1-16:0, 2-16:1) → phosphate + 1-phosphatidyl-1D-myo-inositol (1-16:0, 2-16:1) in the endoplasmic reticulum membrane. PI 4-P phosphatase (1-16:0, 2-16:1), ER membrane, encoded by SAC1.
- H2O + 1-phosphatidyl-1D-myo-inositol 4,5-bisphosphate (1-16:1, 2-16:1) → phosphate + 1-phosphatidyl-1D-myo-inositol 4-phosphate (1-16:1, 2-16:1) in the endoplasmic reticulum membrane. PI 4,5-P2 phosphatase (1-16:1, 2-16:1), ER membrane, encoded by INP54.
- H2O + 1-phosphatidyl-1D-myo-inositol 4-phosphate (1-16:1, 2-16:1) → phosphate + 1-phosphatidyl-1D-myo-inositol (1-16:1, 2-16:1) in the endoplasmic reticulum membrane. PI 4-P phosphatase (1-16:1, 2-16:1), ER membrane, encoded by SAC1.
- H2O + 1-phosphatidyl-1D-myo-inositol 4,5-bisphosphate (1-18:0, 2-16:1) → phosphate + 1-phosphatidyl-1D-myo-inositol 4-phosphate (1-18:0, 2-16:1) in the endoplasmic reticulum membrane. PI 4,5-P2 phosphatase (1-18:0, 2-16:1), ER membrane, encoded by INP54.
- H2O + 1-phosphatidyl-1D-myo-inositol 4-phosphate (1-18:0, 2-16:1) → phosphate + 1-phosphatidyl-1D-myo-inositol (1-18:0, 2-16:1) in the endoplasmic reticulum membrane. PI 4-P phosphatase (1-18:0, 2-16:1), ER membrane, encoded by SAC1.
- H2O + 1-phosphatidyl-1D-myo-inositol 4,5-bisphosphate (1-18:1, 2-16:1) → phosphate + 1-phosphatidyl-1D-myo-inositol 4-phosphate (1-18:1, 2-16:1) in the endoplasmic reticulum membrane. PI 4,5-P2 phosphatase (1-18:1, 2-16:1), ER membrane, encoded by INP54.
- H2O + 1-phosphatidyl-1D-myo-inositol 4-phosphate (1-18:1, 2-16:1) → phosphate + 1-phosphatidyl-1D-myo-inositol (1-18:1, 2-16:1) in the endoplasmic reticulum membrane. PI 4-P phosphatase (1-18:1, 2-16:1), ER membrane, encoded by SAC1.
- H2O + 1-phosphatidyl-1D-myo-inositol 4,5-bisphosphate (1-16:0, 2-18:1) → phosphate + 1-phosphatidyl-1D-myo-inositol 4-phosphate (1-16:0, 2-18:1) in the endoplasmic reticulum membrane. PI 4,5-P2 phosphatase (1-16:0, 2-18:1), ER membrane, encoded by INP54.
- H2O + 1-phosphatidyl-1D-myo-inositol 4-phosphate (1-16:0, 2-18:1) → phosphate + 1-phosphatidyl-1D-myo-inositol (1-16:0, 2-18:1) in the endoplasmic reticulum membrane. PI 4-P phosphatase (1-16:0, 2-18:1), ER membrane, encoded by SAC1.
- H2O + 1-phosphatidyl-1D-myo-inositol 4,5-bisphosphate (1-16:1, 2-18:1) → phosphate + 1-phosphatidyl-1D-myo-inositol 4-phosphate (1-16:1, 2-18:1) in the endoplasmic reticulum membrane. PI 4,5-P2 phosphatase (1-16:1, 2-18:1), ER membrane, encoded by INP54.
- H2O + 1-phosphatidyl-1D-myo-inositol 4-phosphate (1-16:1, 2-18:1) → phosphate + 1-phosphatidyl-1D-myo-inositol (1-16:1, 2-18:1) in the endoplasmic reticulum membrane. PI 4-P phosphatase (1-16:1, 2-18:1), ER membrane, encoded by SAC1.
- H2O + 1-phosphatidyl-1D-myo-inositol 4,5-bisphosphate (1-18:0, 2-18:1) → phosphate + 1-phosphatidyl-1D-myo-inositol 4-phosphate (1-18:0, 2-18:1) in the endoplasmic reticulum membrane. PI 4,5-P2 phosphatase (1-18:0, 2-18:1), ER membrane, encoded by INP54.
- H2O + 1-phosphatidyl-1D-myo-inositol 4-phosphate (1-18:0, 2-18:1) → phosphate + 1-phosphatidyl-1D-myo-inositol (1-18:0, 2-18:1) in the endoplasmic reticulum membrane. PI 4-P phosphatase (1-18:0, 2-18:1), ER membrane, encoded by SAC1.
- H2O + 1-phosphatidyl-1D-myo-inositol 4,5-bisphosphate (1-18:1, 2-18:1) → phosphate + 1-phosphatidyl-1D-myo-inositol 4-phosphate (1-18:1, 2-18:1) in the endoplasmic reticulum membrane. PI 4,5-P2 phosphatase (1-18:1, 2-18:1), ER membrane, encoded by INP54.
- H2O + 1-phosphatidyl-1D-myo-inositol 4-phosphate (1-18:1, 2-18:1) → phosphate + 1-phosphatidyl-1D-myo-inositol (1-18:1, 2-18:1) in the endoplasmic reticulum membrane. PI 4-P phosphatase (1-18:1, 2-18:1), ER membrane, encoded by SAC1.
- H2O + 1-acyl-sn-glycerol 3-phosphate (16:0) → phosphate + 1-monoglyceride (16:0) in the cytoplasm. lysoPA phosphatase (16:0), cytoplasm, encoded by PHM8.
- H2O + 1-acyl-sn-glycerol 3-phosphate (16:1) → phosphate + 1-monoglyceride (16:1) in the cytoplasm. lysoPA phosphatase (16:1), cytoplasm, encoded by PHM8.
- H2O + 1-acyl-sn-glycerol 3-phosphate (18:0) → phosphate + 1-monoglyceride (18:0) in the cytoplasm. lysoPA phosphatase (18:0), cytoplasm, encoded by PHM8.
- H2O + 1-acyl-sn-glycerol 3-phosphate (18:1) → phosphate + 1-monoglyceride (18:1) in the cytoplasm. lysoPA phosphatase (18:1), cytoplasm, encoded by PHM8.
- H2O + 1-acyl-sn-glycerol 3-phosphate (16:0) → phosphate + 1-monoglyceride (16:0) in the vacuolar membrane. lysoPA phosphatase (16:0), vacuolar membrane, encoded by DPP1.
- H2O + 1-acyl-sn-glycerol 3-phosphate (16:1) → phosphate + 1-monoglyceride (16:1) in the vacuolar membrane. lysoPA phosphatase (16:1), vacuolar membrane, encoded by DPP1.
- H2O + 1-acyl-sn-glycerol 3-phosphate (18:0) → phosphate + 1-monoglyceride (18:0) in the vacuolar membrane. lysoPA phosphatase (18:0), vacuolar membrane, encoded by DPP1.
- H2O + 1-acyl-sn-glycerol 3-phosphate (18:1) → phosphate + 1-monoglyceride (18:1) in the vacuolar membrane. lysoPA phosphatase (18:1), vacuolar membrane, encoded by DPP1.
- H2O + 1-acyl-sn-glycerol 3-phosphate (16:0) → phosphate + 1-monoglyceride (16:0) in the Golgi membrane. lysoPA phosphatase (16:0), Golgi membrane, encoded by LPP1.
- H2O + 1-acyl-sn-glycerol 3-phosphate (16:1) → phosphate + 1-monoglyceride (16:1) in the Golgi membrane. lysoPA phosphatase (16:1), Golgi membrane, encoded by LPP1.
- H2O + 1-acyl-sn-glycerol 3-phosphate (18:0) → phosphate + 1-monoglyceride (18:0) in the Golgi membrane. lysoPA phosphatase (18:0), Golgi membrane, encoded by LPP1.
- H2O + 1-acyl-sn-glycerol 3-phosphate (18:1) → phosphate + 1-monoglyceride (18:1) in the Golgi membrane. lysoPA phosphatase (18:1), Golgi membrane, encoded by LPP1.
- ergosteryl palmitoleate + H2O → ergosterol + H+ + palmitoleate in the lipid particle. ergosteryl ester hydrolase (16:1), lipid particle, encoded by TGL1.
- CoA + ATP + palmitoleate → diphosphate + AMP + palmitoleoyl-CoA(4-) in the lipid particle. fatty-acid--CoA ligase (hexadecenoate), lipid particle, encoded by FAA4.
- diphosphate + AMP + palmitoleoyl-CoA(4-) → CoA + ATP + palmitoleate in the lipid particle. fatty-acid--CoA ligase (hexadecenoate), lipid particle, encoded by FAA4.
- CoA + ATP + palmitoleate → diphosphate + AMP + palmitoleoyl-CoA(4-) in the lipid particle. fatty-acid--CoA ligase (hexadecenoate), lipid particle, encoded by FAA1.
- diphosphate + AMP + palmitoleoyl-CoA(4-) → CoA + ATP + palmitoleate in the lipid particle. fatty-acid--CoA ligase (hexadecenoate), lipid particle, encoded by FAA1.
- palmitoleoyl-CoA(4-) + glycerol 3-phosphate → CoA + 1-acyl-sn-glycerol 3-phosphate (16:1) in the lipid particle. glycerol-3-phosphate acyltransferase (16:1), lipid particle, encoded by GPT2.
- oleoyl-CoA + 1-acyl-sn-glycerol 3-phosphate (16:1) → CoA + phosphatidate (1-16:1, 2-18:1) in the lipid particle. 1-acyl-sn-glycerol-3-phosphate acyltransferase (1-16:1, 2-18:1), lipid particle, encoded by SLC1.
- oleoyl-CoA + 1-acyl-sn-glycerol 3-phosphate (16:1) → CoA + phosphatidate (1-16:1, 2-18:1) in the lipid particle. 1-acyl-sn-glycerol-3-phosphate acyltransferase (1-16:1, 2-18:1), lipid particle, encoded by TGL4.
- oleoyl-CoA + 1-acyl-sn-glycerol 3-phosphate (16:1) → CoA + phosphatidate (1-16:1, 2-18:1) in the lipid particle. 1-acyl-sn-glycerol-3-phosphate acyltransferase (1-16:1, 2-18:1), lipid particle, encoded by TGL5.
- palmitoleoyl-CoA(4-) + dihydroxyacetone phosphate → CoA + acylglycerone phosphate (16:1) in the lipid particle. dihydroxyacetone phosphate acyltransferase (16:1), lipid particle, encoded by GPT2.
- H+ + acylglycerone phosphate (16:1) + NADPH → 1-acyl-sn-glycerol 3-phosphate (16:1) + NADP(+) in the lipid particle. acyl dhap reductase (16:1), lipid particle, encoded by AYR1.
- palmitoleoyl-CoA(4-) + diglyceride (1-16:0, 2-16:1) → CoA + triglyceride (1-16:0, 2-16:1, 3-16:1) in the lipid particle. diacylglycerol acyltransferase (1-16:0, 2-16:1, 3-16:1), lipid particle, encoded by DGA1.
- triglyceride (1-16:0, 2-16:1, 3-16:1) + H2O → H+ + palmitoleate + diglyceride (1-16:0, 2-16:1) in the lipid particle. TAG lipase (1-16:0, 2-16:1, 3-16:1), lipid particle, encoded by LDH1.
- palmitoyl-CoA + diglyceride (1-16:0, 2-16:1) → CoA + triglyceride (1-16:0, 2-16:1, 3-16:0) in the lipid particle. diacylglycerol acyltransferase (1-16:0, 2-16:1, 3-16:0), lipid particle, encoded by DGA1.
- triglyceride (1-16:0, 2-16:1, 3-16:0) + H2O → H+ + palmitate + diglyceride (1-16:0, 2-16:1) in the lipid particle. TAG lipase (1-16:0, 2-16:1, 3-16:0), lipid particle, encoded by LDH1.
- CoA + ATP + palmitate → diphosphate + AMP + palmitoyl-CoA in the lipid particle. fatty-acid--CoA ligase (hexadecanoate), lipid particle, encoded by FAA4.
- diphosphate + AMP + palmitoyl-CoA → CoA + ATP + palmitate in the lipid particle. fatty-acid--CoA ligase (hexadecanoate), lipid particle, encoded by FAA4.
- CoA + ATP + palmitate → diphosphate + AMP + palmitoyl-CoA in the lipid particle. fatty-acid--CoA ligase (hexadecanoate), lipid particle, encoded by FAA1.
- diphosphate + AMP + palmitoyl-CoA → CoA + ATP + palmitate in the lipid particle. fatty-acid--CoA ligase (hexadecanoate), lipid particle, encoded by FAA1.
- palmitoyl-CoA + glycerol 3-phosphate → CoA + 1-acyl-sn-glycerol 3-phosphate (16:0) in the lipid particle. glycerol-3-phosphate acyltransferase (16:0), lipid particle, encoded by GPT2.
- oleoyl-CoA + 1-acyl-sn-glycerol 3-phosphate (16:0) → CoA + phosphatidate (1-16:0, 2-18:1) in the lipid particle. 1-acyl-sn-glycerol-3-phosphate acyltransferase (1-16:0, 2-18:1), lipid particle, encoded by SLC1.
- oleoyl-CoA + 1-acyl-sn-glycerol 3-phosphate (16:0) → CoA + phosphatidate (1-16:0, 2-18:1) in the lipid particle. 1-acyl-sn-glycerol-3-phosphate acyltransferase (1-16:0, 2-18:1), lipid particle, encoded by TGL4.
- oleoyl-CoA + 1-acyl-sn-glycerol 3-phosphate (16:0) → CoA + phosphatidate (1-16:0, 2-18:1) in the lipid particle. 1-acyl-sn-glycerol-3-phosphate acyltransferase (1-16:0, 2-18:1), lipid particle, encoded by TGL5.
- palmitoyl-CoA + dihydroxyacetone phosphate → CoA + acylglycerone phosphate (16:0) in the lipid particle. dihydroxyacetone phosphate acyltransferase (16:0), lipid particle, encoded by GPT2.
- H+ + acylglycerone phosphate (16:0) + NADPH → 1-acyl-sn-glycerol 3-phosphate (16:0) + NADP(+) in the lipid particle. acyl dhap reductase (16:0), lipid particle, encoded by AYR1.
- palmitoyl-CoA + diglyceride (1-16:0, 2-18:1) → CoA + triglyceride (1-16:0, 2-18:1, 3-16:0) in the lipid particle. diacylglycerol acyltransferase (1-16:0, 2-18:1, 3-16:0), lipid particle, encoded by DGA1.
- triglyceride (1-16:0, 2-18:1, 3-16:0) + H2O → H+ + palmitate + diglyceride (1-16:0, 2-18:1) in the lipid particle. TAG lipase (1-16:0, 2-18:1, 3-16:0), lipid particle, encoded by LDH1.
- palmitoleoyl-CoA(4-) + diglyceride (1-16:0, 2-18:1) → CoA + triglyceride (1-16:0, 2-18:1, 3-16:1) in the lipid particle. diacylglycerol acyltransferase (1-16:0, 2-18:1, 3-16:1), lipid particle, encoded by DGA1.
- triglyceride (1-16:0, 2-18:1, 3-16:1) + H2O → H+ + palmitoleate + diglyceride (1-16:0, 2-18:1) in the lipid particle. TAG lipase (1-16:0, 2-18:1, 3-16:1), lipid particle, encoded by LDH1.
- stearoyl-CoA + diglyceride (1-16:0, 2-18:1) → CoA + triglyceride (1-16:0, 2-18:1, 3-18:0) in the lipid particle. diacylglycerol acyltransferase (1-16:0, 2-18:1, 3-18:0), lipid particle, encoded by DGA1.
- triglyceride (1-16:0, 2-18:1, 3-18:0) + H2O → H+ + stearate + diglyceride (1-16:0, 2-18:1) in the lipid particle. TAG lipase (1-16:0, 2-18:1, 3-18:0), lipid particle, encoded by LDH1.
- CoA + ATP + stearate → diphosphate + AMP + stearoyl-CoA in the lipid particle. fatty-acid--CoA ligase (octadecanoate), lipid particle, encoded by FAA4.
- diphosphate + AMP + stearoyl-CoA → CoA + ATP + stearate in the lipid particle. fatty-acid--CoA ligase (octadecanoate), lipid particle, encoded by FAA4.
- CoA + ATP + stearate → diphosphate + AMP + stearoyl-CoA in the lipid particle. fatty-acid--CoA ligase (octadecanoate), lipid particle, encoded by FAA1.
- diphosphate + AMP + stearoyl-CoA → CoA + ATP + stearate in the lipid particle. fatty-acid--CoA ligase (octadecanoate), lipid particle, encoded by FAA1.
- stearoyl-CoA + glycerol 3-phosphate → CoA + 1-acyl-sn-glycerol 3-phosphate (18:0) in the lipid particle. glycerol-3-phosphate acyltransferase (18:0), lipid particle, encoded by GPT2.
- oleoyl-CoA + 1-acyl-sn-glycerol 3-phosphate (18:0) → CoA + phosphatidate (1-18:0, 2-18:1) in the lipid particle. 1-acyl-sn-glycerol-3-phosphate acyltransferase (1-18:0, 2-18:1), lipid particle, encoded by SLC1.
- oleoyl-CoA + 1-acyl-sn-glycerol 3-phosphate (18:0) → CoA + phosphatidate (1-18:0, 2-18:1) in the lipid particle. 1-acyl-sn-glycerol-3-phosphate acyltransferase (1-18:0, 2-18:1), lipid particle, encoded by TGL4.
- oleoyl-CoA + 1-acyl-sn-glycerol 3-phosphate (18:0) → CoA + phosphatidate (1-18:0, 2-18:1) in the lipid particle. 1-acyl-sn-glycerol-3-phosphate acyltransferase (1-18:0, 2-18:1), lipid particle, encoded by TGL5.
- stearoyl-CoA + dihydroxyacetone phosphate → CoA + acylglycerone phosphate (18:0) in the lipid particle. dihydroxyacetone phosphate acyltransferase (18:0), lipid particle, encoded by GPT2.
- H+ + acylglycerone phosphate (18:0) + NADPH → 1-acyl-sn-glycerol 3-phosphate (18:0) + NADP(+) in the lipid particle. acyl dhap reductase (18:0), lipid particle, encoded by AYR1.
- stearoyl-CoA + diglyceride (1-16:0, 2-16:1) → CoA + triglyceride (1-16:0, 2-16:1, 3-18:0) in the lipid particle. diacylglycerol acyltransferase (1-16:0, 2-16:1, 3-18:0), lipid particle, encoded by DGA1.
- triglyceride (1-16:0, 2-16:1, 3-18:0) + H2O → H+ + stearate + diglyceride (1-16:0, 2-16:1) in the lipid particle. TAG lipase (1-16:0, 2-16:1, 3-18:0), lipid particle, encoded by LDH1.
- oleoyl-CoA + diglyceride (1-16:0, 2-16:1) → CoA + triglyceride (1-16:0, 2-16:1, 3-18:1) in the lipid particle. diacylglycerol acyltransferase (1-16:0, 2-16:1, 3-18:1), lipid particle, encoded by DGA1.
- triglyceride (1-16:0, 2-16:1, 3-18:1) + H2O → H+ + oleate + diglyceride (1-16:0, 2-16:1) in the lipid particle. TAG lipase (1-16:0, 2-16:1, 3-18:1), lipid particle, encoded by LDH1.
- CoA + ATP + oleate → diphosphate + AMP + oleoyl-CoA in the lipid particle. fatty-acid--CoA ligase (octadecenoate), lipid particle, encoded by FAA4.
- diphosphate + AMP + oleoyl-CoA → CoA + ATP + oleate in the lipid particle. fatty-acid--CoA ligase (octadecenoate), lipid particle, encoded by FAA4.
- CoA + ATP + oleate → diphosphate + AMP + oleoyl-CoA in the lipid particle. fatty-acid--CoA ligase (octadecenoate), lipid particle, encoded by FAA1.
- diphosphate + AMP + oleoyl-CoA → CoA + ATP + oleate in the lipid particle. fatty-acid--CoA ligase (octadecenoate), lipid particle, encoded by FAA1.
- oleoyl-CoA + glycerol 3-phosphate → CoA + 1-acyl-sn-glycerol 3-phosphate (18:1) in the lipid particle. glycerol-3-phosphate acyltransferase (18:1), lipid particle, encoded by GPT2.
- oleoyl-CoA + 1-acyl-sn-glycerol 3-phosphate (18:1) → CoA + phosphatidate (1-18:1, 2-18:1) in the lipid particle. 1-acyl-sn-glycerol-3-phosphate acyltransferase (1-18:1, 2-18:1), lipid particle, encoded by SLC1.
- oleoyl-CoA + 1-acyl-sn-glycerol 3-phosphate (18:1) → CoA + phosphatidate (1-18:1, 2-18:1) in the lipid particle. 1-acyl-sn-glycerol-3-phosphate acyltransferase (1-18:1, 2-18:1), lipid particle, encoded by TGL4.
- oleoyl-CoA + 1-acyl-sn-glycerol 3-phosphate (18:1) → CoA + phosphatidate (1-18:1, 2-18:1) in the lipid particle. 1-acyl-sn-glycerol-3-phosphate acyltransferase (1-18:1, 2-18:1), lipid particle, encoded by TGL5.
- oleoyl-CoA + dihydroxyacetone phosphate → CoA + acylglycerone phosphate (18:1) in the lipid particle. dihydroxyacetone phosphate acyltransferase (18:1), lipid particle, encoded by GPT2.
- H+ + acylglycerone phosphate (18:1) + NADPH → 1-acyl-sn-glycerol 3-phosphate (18:1) + NADP(+) in the lipid particle. acyl dhap reductase (18:1), lipid particle, encoded by AYR1.
- oleoyl-CoA + diglyceride (1-16:0, 2-18:1) → CoA + triglyceride (1-16:0, 2-18:1, 3-18:1) in the lipid particle. diacylglycerol acyltransferase (1-16:0, 2-18:1, 3-18:1), lipid particle, encoded by DGA1.
- triglyceride (1-16:0, 2-18:1, 3-18:1) + H2O → H+ + oleate + diglyceride (1-16:0, 2-18:1) in the lipid particle. TAG lipase (1-16:0, 2-18:1, 3-18:1), lipid particle, encoded by LDH1.
- diglyceride (1-16:0, 2-18:1) + H2O → H+ + oleate + 1-monoglyceride (16:0) in the lipid particle. DAG lipase (1-16:0, 2-18:1), lipid particle, encoded by TGL3.
- H2O + 1-monoglyceride (16:0) → H+ + palmitate + glycerol in the lipid particle. MAG lipase (1-16:0), lipid particle, encoded by YJU3.
- triglyceride (1-16:0, 2-18:1, 3-18:1) + H2O → H+ + oleate + diglyceride (1-16:0, 2-18:1) in the lipid particle. TAG lipase (1-16:0, 2-18:1, 3-18:1), lipid particle, encoded by TGL4.
- triglyceride (1-16:0, 2-18:1, 3-18:1) + H2O → H+ + oleate + diglyceride (1-16:0, 2-18:1) in the lipid particle. TAG lipase (1-16:0, 2-18:1, 3-18:1), lipid particle, encoded by TGL3.
- triglyceride (1-16:0, 2-18:1, 3-18:1) + H2O → H+ + oleate + diglyceride (1-16:0, 2-18:1) in the lipid particle. TAG lipase (1-16:0, 2-18:1, 3-18:1), lipid particle, encoded by TGL5.
- oleoyl-CoA + diglyceride (1-16:1, 2-16:1) → CoA + triglyceride (1-16:1, 2-16:1, 3-18:1) in the lipid particle. diacylglycerol acyltransferase (1-16:1, 2-16:1, 3-18:1), lipid particle, encoded by DGA1.
- triglyceride (1-16:1, 2-16:1, 3-18:1) + H2O → H+ + oleate + diglyceride (1-16:1, 2-16:1) in the lipid particle. TAG lipase (1-16:1, 2-16:1, 3-18:1), lipid particle, encoded by LDH1.
- palmitoyl-CoA + diglyceride (1-16:1, 2-16:1) → CoA + triglyceride (1-16:1, 2-16:1, 3-16:0) in the lipid particle. diacylglycerol acyltransferase (1-16:1, 2-16:1, 3-16:0), lipid particle, encoded by DGA1.
- triglyceride (1-16:1, 2-16:1, 3-16:0) + H2O → H+ + palmitate + diglyceride (1-16:1, 2-16:1) in the lipid particle. TAG lipase (1-16:1, 2-16:1, 3-16:0), lipid particle, encoded by LDH1.
- palmitoleoyl-CoA(4-) + diglyceride (1-16:1, 2-16:1) → CoA + triglyceride (1-16:1, 2-16:1, 3-16:1) in the lipid particle. diacylglycerol acyltransferase (1-16:1, 2-16:1, 3-16:1), lipid particle, encoded by DGA1.
- triglyceride (1-16:1, 2-16:1, 3-16:1) + H2O → H+ + palmitoleate + diglyceride (1-16:1, 2-16:1) in the lipid particle. TAG lipase (1-16:1, 2-16:1, 3-16:1), lipid particle, encoded by LDH1.
- stearoyl-CoA + diglyceride (1-16:1, 2-16:1) → CoA + triglyceride (1-16:1, 2-16:1, 3-18:0) in the lipid particle. diacylglycerol acyltransferase (1-16:1, 2-16:1, 3-18:0), lipid particle, encoded by DGA1.
- triglyceride (1-16:1, 2-16:1, 3-18:0) + H2O → H+ + stearate + diglyceride (1-16:1, 2-16:1) in the lipid particle. TAG lipase (1-16:1, 2-16:1, 3-18:0), lipid particle, encoded by LDH1.
- diglyceride (1-16:1, 2-16:1) + H2O → H+ + palmitoleate + 1-monoglyceride (16:1) in the lipid particle. DAG lipase (1-16:1, 2-16:1), lipid particle, encoded by ATG15.
- H2O + 1-monoglyceride (16:1) → H+ + palmitoleate + glycerol in the lipid particle. MAG lipase (1-16:1), lipid particle, encoded by YJU3.
- diglyceride (1-16:1, 2-16:1) + H2O → H+ + palmitoleate + 1-monoglyceride (16:1) in the lipid particle. DAG lipase (1-16:1, 2-16:1), lipid particle, encoded by TGL3.
- triglyceride (1-16:1, 2-16:1, 3-18:0) + H2O → H+ + stearate + diglyceride (1-16:1, 2-16:1) in the lipid particle. TAG lipase (1-16:1, 2-16:1, 3-18:0), lipid particle, encoded by TGL4.
- triglyceride (1-16:1, 2-16:1, 3-18:0) + H2O → H+ + stearate + diglyceride (1-16:1, 2-16:1) in the lipid particle. TAG lipase (1-16:1, 2-16:1, 3-18:0), lipid particle, encoded by TGL3.
- triglyceride (1-16:1, 2-16:1, 3-18:0) + H2O → H+ + stearate + diglyceride (1-16:1, 2-16:1) in the lipid particle. TAG lipase (1-16:1, 2-16:1, 3-18:0), lipid particle, encoded by TGL5.
- triglyceride (1-16:1, 2-16:1, 3-16:1) + H2O → H+ + palmitoleate + diglyceride (1-16:1, 2-16:1) in the lipid particle. TAG lipase (1-16:1, 2-16:1, 3-16:1), lipid particle, encoded by TGL4.
- triglyceride (1-16:1, 2-16:1, 3-16:1) + H2O → H+ + palmitoleate + diglyceride (1-16:1, 2-16:1) in the lipid particle. TAG lipase (1-16:1, 2-16:1, 3-16:1), lipid particle, encoded by TGL3.
- triglyceride (1-16:1, 2-16:1, 3-16:1) + H2O → H+ + palmitoleate + diglyceride (1-16:1, 2-16:1) in the lipid particle. TAG lipase (1-16:1, 2-16:1, 3-16:1), lipid particle, encoded by TGL5.
- triglyceride (1-16:1, 2-16:1, 3-16:0) + H2O → H+ + palmitate + diglyceride (1-16:1, 2-16:1) in the lipid particle. TAG lipase (1-16:1, 2-16:1, 3-16:0), lipid particle, encoded by TGL4.
- triglyceride (1-16:1, 2-16:1, 3-16:0) + H2O → H+ + palmitate + diglyceride (1-16:1, 2-16:1) in the lipid particle. TAG lipase (1-16:1, 2-16:1, 3-16:0), lipid particle, encoded by TGL3.
- triglyceride (1-16:1, 2-16:1, 3-16:0) + H2O → H+ + palmitate + diglyceride (1-16:1, 2-16:1) in the lipid particle. TAG lipase (1-16:1, 2-16:1, 3-16:0), lipid particle, encoded by TGL5.
- triglyceride (1-16:1, 2-16:1, 3-18:1) + H2O → H+ + oleate + diglyceride (1-16:1, 2-16:1) in the lipid particle. TAG lipase (1-16:1, 2-16:1, 3-18:1), lipid particle, encoded by TGL4.
- triglyceride (1-16:1, 2-16:1, 3-18:1) + H2O → H+ + oleate + diglyceride (1-16:1, 2-16:1) in the lipid particle. TAG lipase (1-16:1, 2-16:1, 3-18:1), lipid particle, encoded by TGL3.
- triglyceride (1-16:1, 2-16:1, 3-18:1) + H2O → H+ + oleate + diglyceride (1-16:1, 2-16:1) in the lipid particle. TAG lipase (1-16:1, 2-16:1, 3-18:1), lipid particle, encoded by TGL5.
- oleoyl-CoA + diglyceride (1-16:1, 2-18:1) → CoA + triglyceride (1-16:1, 2-18:1, 3-18:1) in the lipid particle. diacylglycerol acyltransferase (1-16:1, 2-18:1, 3-18:1), lipid particle, encoded by DGA1.
- triglyceride (1-16:1, 2-18:1, 3-18:1) + H2O → H+ + oleate + diglyceride (1-16:1, 2-18:1) in the lipid particle. TAG lipase (1-16:1, 2-18:1, 3-18:1), lipid particle, encoded by LDH1.
- palmitoyl-CoA + diglyceride (1-16:1, 2-18:1) → CoA + triglyceride (1-16:1, 2-18:1, 3-16:0) in the lipid particle. diacylglycerol acyltransferase (1-16:1, 2-18:1, 3-16:0), lipid particle, encoded by DGA1.
- triglyceride (1-16:1, 2-18:1, 3-16:0) + H2O → H+ + palmitate + diglyceride (1-16:1, 2-18:1) in the lipid particle. TAG lipase (1-16:1, 2-18:1, 3-16:0), lipid particle, encoded by LDH1.
- palmitoleoyl-CoA(4-) + diglyceride (1-16:1, 2-18:1) → CoA + triglyceride (1-16:1, 2-18:1, 3-16:1) in the lipid particle. diacylglycerol acyltransferase (1-16:1, 2-18:1, 3-16:1), lipid particle, encoded by DGA1.
- triglyceride (1-16:1, 2-18:1, 3-16:1) + H2O → H+ + palmitoleate + diglyceride (1-16:1, 2-18:1) in the lipid particle. TAG lipase (1-16:1, 2-18:1, 3-16:1), lipid particle, encoded by LDH1.
- stearoyl-CoA + diglyceride (1-16:1, 2-18:1) → CoA + triglyceride (1-16:1, 2-18:1, 3-18:0) in the lipid particle. diacylglycerol acyltransferase (1-16:1, 2-18:1, 3-18:0), lipid particle, encoded by DGA1.
- triglyceride (1-16:1, 2-18:1, 3-18:0) + H2O → H+ + stearate + diglyceride (1-16:1, 2-18:1) in the lipid particle. TAG lipase (1-16:1, 2-18:1, 3-18:0), lipid particle, encoded by LDH1.
- diglyceride (1-16:1, 2-18:1) + H2O → H+ + oleate + 1-monoglyceride (16:1) in the lipid particle. DAG lipase (1-16:1, 2-18:1), lipid particle, encoded by TGL3.
- triglyceride (1-16:1, 2-18:1, 3-18:0) + H2O → H+ + stearate + diglyceride (1-16:1, 2-18:1) in the lipid particle. TAG lipase (1-16:1, 2-18:1, 3-18:0), lipid particle, encoded by TGL4.
- triglyceride (1-16:1, 2-18:1, 3-18:0) + H2O → H+ + stearate + diglyceride (1-16:1, 2-18:1) in the lipid particle. TAG lipase (1-16:1, 2-18:1, 3-18:0), lipid particle, encoded by TGL3.
- triglyceride (1-16:1, 2-18:1, 3-18:0) + H2O → H+ + stearate + diglyceride (1-16:1, 2-18:1) in the lipid particle. TAG lipase (1-16:1, 2-18:1, 3-18:0), lipid particle, encoded by TGL5.
- triglyceride (1-16:1, 2-18:1, 3-16:1) + H2O → H+ + palmitoleate + diglyceride (1-16:1, 2-18:1) in the lipid particle. TAG lipase (1-16:1, 2-18:1, 3-16:1), lipid particle, encoded by TGL4.
- triglyceride (1-16:1, 2-18:1, 3-16:1) + H2O → H+ + palmitoleate + diglyceride (1-16:1, 2-18:1) in the lipid particle. TAG lipase (1-16:1, 2-18:1, 3-16:1), lipid particle, encoded by TGL3.
- triglyceride (1-16:1, 2-18:1, 3-16:1) + H2O → H+ + palmitoleate + diglyceride (1-16:1, 2-18:1) in the lipid particle. TAG lipase (1-16:1, 2-18:1, 3-16:1), lipid particle, encoded by TGL5.
- triglyceride (1-16:1, 2-18:1, 3-16:0) + H2O → H+ + palmitate + diglyceride (1-16:1, 2-18:1) in the lipid particle. TAG lipase (1-16:1, 2-18:1, 3-16:0), lipid particle, encoded by TGL4.
- triglyceride (1-16:1, 2-18:1, 3-16:0) + H2O → H+ + palmitate + diglyceride (1-16:1, 2-18:1) in the lipid particle. TAG lipase (1-16:1, 2-18:1, 3-16:0), lipid particle, encoded by TGL3.
- triglyceride (1-16:1, 2-18:1, 3-16:0) + H2O → H+ + palmitate + diglyceride (1-16:1, 2-18:1) in the lipid particle. TAG lipase (1-16:1, 2-18:1, 3-16:0), lipid particle, encoded by TGL5.
- triglyceride (1-16:1, 2-18:1, 3-18:1) + H2O → H+ + oleate + diglyceride (1-16:1, 2-18:1) in the lipid particle. TAG lipase (1-16:1, 2-18:1, 3-18:1), lipid particle, encoded by TGL4.
- triglyceride (1-16:1, 2-18:1, 3-18:1) + H2O → H+ + oleate + diglyceride (1-16:1, 2-18:1) in the lipid particle. TAG lipase (1-16:1, 2-18:1, 3-18:1), lipid particle, encoded by TGL3.
- triglyceride (1-16:1, 2-18:1, 3-18:1) + H2O → H+ + oleate + diglyceride (1-16:1, 2-18:1) in the lipid particle. TAG lipase (1-16:1, 2-18:1, 3-18:1), lipid particle, encoded by TGL5.
- oleoyl-CoA + diglyceride (1-18:0, 2-16:1) → CoA + triglyceride (1-18:0, 2-16:1, 3-18:1) in the lipid particle. diacylglycerol acyltransferase (1-18:0, 2-16:1, 3-18:1), lipid particle, encoded by DGA1.
- triglyceride (1-18:0, 2-16:1, 3-18:1) + H2O → H+ + oleate + diglyceride (1-18:0, 2-16:1) in the lipid particle. TAG lipase (1-18:0, 2-16:1, 3-18:1), lipid particle, encoded by LDH1.
- palmitoyl-CoA + diglyceride (1-18:0, 2-16:1) → CoA + triglyceride (1-18:0, 2-16:1, 3-16:0) in the lipid particle. diacylglycerol acyltransferase (1-18:0, 2-16:1, 3-16:0), lipid particle, encoded by DGA1.
- triglyceride (1-18:0, 2-16:1, 3-16:0) + H2O → H+ + palmitate + diglyceride (1-18:0, 2-16:1) in the lipid particle. TAG lipase (1-18:0, 2-16:1, 3-16:0), lipid particle, encoded by LDH1.
- palmitoleoyl-CoA(4-) + diglyceride (1-18:0, 2-16:1) → CoA + triglyceride (1-18:0, 2-16:1, 3-16:1) in the lipid particle. diacylglycerol acyltransferase (1-18:0, 2-16:1, 3-16:1), lipid particle, encoded by DGA1.
- triglyceride (1-18:0, 2-16:1, 3-16:1) + H2O → H+ + palmitoleate + diglyceride (1-18:0, 2-16:1) in the lipid particle. TAG lipase (1-18:0, 2-16:1, 3-16:1), lipid particle, encoded by LDH1.
- stearoyl-CoA + diglyceride (1-18:0, 2-16:1) → CoA + triglyceride (1-18:0, 2-16:1, 3-18:0) in the lipid particle. diacylglycerol acyltransferase (1-18:0, 2-16:1, 3-18:0), lipid particle, encoded by DGA1.
- triglyceride (1-18:0, 2-16:1, 3-18:0) + H2O → H+ + stearate + diglyceride (1-18:0, 2-16:1) in the lipid particle. TAG lipase (1-18:0, 2-16:1, 3-18:0), lipid particle, encoded by LDH1.
- diglyceride (1-18:0, 2-16:1) + H2O → H+ + palmitoleate + 1-monoglyceride (18:0) in the lipid particle. DAG lipase (1-18:0, 2-16:1), lipid particle, encoded by TGL3.
- H2O + 1-monoglyceride (18:0) → H+ + stearate + glycerol in the lipid particle. MAG lipase (1-18:0), lipid particle, encoded by YJU3.
- triglyceride (1-18:0, 2-16:1, 3-18:0) + H2O → H+ + stearate + diglyceride (1-18:0, 2-16:1) in the lipid particle. TAG lipase (1-18:0, 2-16:1, 3-18:0), lipid particle, encoded by TGL4.
- triglyceride (1-18:0, 2-16:1, 3-18:0) + H2O → H+ + stearate + diglyceride (1-18:0, 2-16:1) in the lipid particle. TAG lipase (1-18:0, 2-16:1, 3-18:0), lipid particle, encoded by TGL3.
- triglyceride (1-18:0, 2-16:1, 3-18:0) + H2O → H+ + stearate + diglyceride (1-18:0, 2-16:1) in the lipid particle. TAG lipase (1-18:0, 2-16:1, 3-18:0), lipid particle, encoded by TGL5.
- triglyceride (1-18:0, 2-16:1, 3-16:1) + H2O → H+ + palmitoleate + diglyceride (1-18:0, 2-16:1) in the lipid particle. TAG lipase (1-18:0, 2-16:1, 3-16:1), lipid particle, encoded by TGL4.
- triglyceride (1-18:0, 2-16:1, 3-16:1) + H2O → H+ + palmitoleate + diglyceride (1-18:0, 2-16:1) in the lipid particle. TAG lipase (1-18:0, 2-16:1, 3-16:1), lipid particle, encoded by TGL3.
- triglyceride (1-18:0, 2-16:1, 3-16:1) + H2O → H+ + palmitoleate + diglyceride (1-18:0, 2-16:1) in the lipid particle. TAG lipase (1-18:0, 2-16:1, 3-16:1), lipid particle, encoded by TGL5.
- triglyceride (1-18:0, 2-16:1, 3-16:0) + H2O → H+ + palmitate + diglyceride (1-18:0, 2-16:1) in the lipid particle. TAG lipase (1-18:0, 2-16:1, 3-16:0), lipid particle, encoded by TGL4.
- triglyceride (1-18:0, 2-16:1, 3-16:0) + H2O → H+ + palmitate + diglyceride (1-18:0, 2-16:1) in the lipid particle. TAG lipase (1-18:0, 2-16:1, 3-16:0), lipid particle, encoded by TGL3.
- triglyceride (1-18:0, 2-16:1, 3-16:0) + H2O → H+ + palmitate + diglyceride (1-18:0, 2-16:1) in the lipid particle. TAG lipase (1-18:0, 2-16:1, 3-16:0), lipid particle, encoded by TGL5.
- triglyceride (1-18:0, 2-16:1, 3-18:1) + H2O → H+ + oleate + diglyceride (1-18:0, 2-16:1) in the lipid particle. TAG lipase (1-18:0, 2-16:1, 3-18:1), lipid particle, encoded by TGL4.
- triglyceride (1-18:0, 2-16:1, 3-18:1) + H2O → H+ + oleate + diglyceride (1-18:0, 2-16:1) in the lipid particle. TAG lipase (1-18:0, 2-16:1, 3-18:1), lipid particle, encoded by TGL3.
- triglyceride (1-18:0, 2-16:1, 3-18:1) + H2O → H+ + oleate + diglyceride (1-18:0, 2-16:1) in the lipid particle. TAG lipase (1-18:0, 2-16:1, 3-18:1), lipid particle, encoded by TGL5.
- oleoyl-CoA + diglyceride (1-18:0, 2-18:1) → CoA + triglyceride (1-18:0, 2-18:1, 3-18:1) in the lipid particle. diacylglycerol acyltransferase (1-18:0, 2-18:1, 3-18:1), lipid particle, encoded by DGA1.
- triglyceride (1-18:0, 2-18:1, 3-18:1) + H2O → H+ + oleate + diglyceride (1-18:0, 2-18:1) in the lipid particle. TAG lipase (1-18:0, 2-18:1, 3-18:1), lipid particle, encoded by LDH1.
- palmitoyl-CoA + diglyceride (1-18:0, 2-18:1) → CoA + triglyceride (1-18:0, 2-18:1, 3-16:0) in the lipid particle. diacylglycerol acyltransferase (1-18:0, 2-18:1, 3-16:0), lipid particle, encoded by DGA1.
- triglyceride (1-18:0, 2-18:1, 3-16:0) + H2O → H+ + palmitate + diglyceride (1-18:0, 2-18:1) in the lipid particle. TAG lipase (1-18:0, 2-18:1, 3-16:0), lipid particle, encoded by LDH1.
- palmitoleoyl-CoA(4-) + diglyceride (1-18:0, 2-18:1) → CoA + triglyceride (1-18:0, 2-18:1, 3-16:1) in the lipid particle. diacylglycerol acyltransferase (1-18:0, 2-18:1, 3-16:1), lipid particle, encoded by DGA1.
- triglyceride (1-18:0, 2-18:1, 3-16:1) + H2O → H+ + palmitoleate + diglyceride (1-18:0, 2-18:1) in the lipid particle. TAG lipase (1-18:0, 2-18:1, 3-16:1), lipid particle, encoded by LDH1.
- stearoyl-CoA + diglyceride (1-18:0, 2-18:1) → CoA + triglyceride (1-18:0, 2-18:1, 3-18:0) in the lipid particle. diacylglycerol acyltransferase (1-18:0, 2-18:1, 3-18:0), lipid particle, encoded by DGA1.
- triglyceride (1-18:0, 2-18:1, 3-18:0) + H2O → H+ + stearate + diglyceride (1-18:0, 2-18:1) in the lipid particle. TAG lipase (1-18:0, 2-18:1, 3-18:0), lipid particle, encoded by LDH1.
- diglyceride (1-18:0, 2-18:1) + H2O → H+ + oleate + 1-monoglyceride (18:0) in the lipid particle. DAG lipase (1-18:0, 2-18:1), lipid particle, encoded by TGL3.
- triglyceride (1-18:0, 2-18:1, 3-18:0) + H2O → H+ + stearate + diglyceride (1-18:0, 2-18:1) in the lipid particle. TAG lipase (1-18:0, 2-18:1, 3-18:0), lipid particle, encoded by TGL4.
- triglyceride (1-18:0, 2-18:1, 3-18:0) + H2O → H+ + stearate + diglyceride (1-18:0, 2-18:1) in the lipid particle. TAG lipase (1-18:0, 2-18:1, 3-18:0), lipid particle, encoded by TGL3.
- triglyceride (1-18:0, 2-18:1, 3-18:0) + H2O → H+ + stearate + diglyceride (1-18:0, 2-18:1) in the lipid particle. TAG lipase (1-18:0, 2-18:1, 3-18:0), lipid particle, encoded by TGL5.
- triglyceride (1-18:0, 2-18:1, 3-16:1) + H2O → H+ + palmitoleate + diglyceride (1-18:0, 2-18:1) in the lipid particle. TAG lipase (1-18:0, 2-18:1, 3-16:1), lipid particle, encoded by TGL4.
- triglyceride (1-18:0, 2-18:1, 3-16:1) + H2O → H+ + palmitoleate + diglyceride (1-18:0, 2-18:1) in the lipid particle. TAG lipase (1-18:0, 2-18:1, 3-16:1), lipid particle, encoded by TGL3.
- triglyceride (1-18:0, 2-18:1, 3-16:1) + H2O → H+ + palmitoleate + diglyceride (1-18:0, 2-18:1) in the lipid particle. TAG lipase (1-18:0, 2-18:1, 3-16:1), lipid particle, encoded by TGL5.
- triglyceride (1-18:0, 2-18:1, 3-16:0) + H2O → H+ + palmitate + diglyceride (1-18:0, 2-18:1) in the lipid particle. TAG lipase (1-18:0, 2-18:1, 3-16:0), lipid particle, encoded by TGL4.
- triglyceride (1-18:0, 2-18:1, 3-16:0) + H2O → H+ + palmitate + diglyceride (1-18:0, 2-18:1) in the lipid particle. TAG lipase (1-18:0, 2-18:1, 3-16:0), lipid particle, encoded by TGL3.
- triglyceride (1-18:0, 2-18:1, 3-16:0) + H2O → H+ + palmitate + diglyceride (1-18:0, 2-18:1) in the lipid particle. TAG lipase (1-18:0, 2-18:1, 3-16:0), lipid particle, encoded by TGL5.
- triglyceride (1-18:0, 2-18:1, 3-18:1) + H2O → H+ + oleate + diglyceride (1-18:0, 2-18:1) in the lipid particle. TAG lipase (1-18:0, 2-18:1, 3-18:1), lipid particle, encoded by TGL4.
- triglyceride (1-18:0, 2-18:1, 3-18:1) + H2O → H+ + oleate + diglyceride (1-18:0, 2-18:1) in the lipid particle. TAG lipase (1-18:0, 2-18:1, 3-18:1), lipid particle, encoded by TGL3.
- triglyceride (1-18:0, 2-18:1, 3-18:1) + H2O → H+ + oleate + diglyceride (1-18:0, 2-18:1) in the lipid particle. TAG lipase (1-18:0, 2-18:1, 3-18:1), lipid particle, encoded by TGL5.
- oleoyl-CoA + diglyceride (1-18:1, 2-16:1) → CoA + triglyceride (1-18:1, 2-16:1, 3-18:1) in the lipid particle. diacylglycerol acyltransferase (1-18:1, 2-16:1, 3-18:1), lipid particle, encoded by DGA1.
- triglyceride (1-18:1, 2-16:1, 3-18:1) + H2O → H+ + oleate + diglyceride (1-18:1, 2-16:1) in the lipid particle. TAG lipase (1-18:1, 2-16:1, 3-18:1), lipid particle, encoded by LDH1.
- palmitoyl-CoA + diglyceride (1-18:1, 2-16:1) → CoA + triglyceride (1-18:1, 2-16:1, 3-16:0) in the lipid particle. diacylglycerol acyltransferase (1-18:1, 2-16:1, 3-16:0), lipid particle, encoded by DGA1.
- triglyceride (1-18:1, 2-16:1, 3-16:0) + H2O → H+ + palmitate + diglyceride (1-18:1, 2-16:1) in the lipid particle. TAG lipase (1-18:1, 2-16:1, 3-16:0), lipid particle, encoded by LDH1.
- palmitoleoyl-CoA(4-) + diglyceride (1-18:1, 2-16:1) → CoA + triglyceride (1-18:1, 2-16:1, 3-16:1) in the lipid particle. diacylglycerol acyltransferase (1-18:1, 2-16:1, 3-16:1), lipid particle, encoded by DGA1.
- triglyceride (1-18:1, 2-16:1, 3-16:1) + H2O → H+ + palmitoleate + diglyceride (1-18:1, 2-16:1) in the lipid particle. TAG lipase (1-18:1, 2-16:1, 3-16:1), lipid particle, encoded by LDH1.
- stearoyl-CoA + diglyceride (1-18:1, 2-16:1) → CoA + triglyceride (1-18:1, 2-16:1, 3-18:0) in the lipid particle. diacylglycerol acyltransferase (1-18:1, 2-16:1, 3-18:0), lipid particle, encoded by DGA1.
- triglyceride (1-18:1, 2-16:1, 3-18:0) + H2O → H+ + stearate + diglyceride (1-18:1, 2-16:1) in the lipid particle. TAG lipase (1-18:1, 2-16:1, 3-18:0), lipid particle, encoded by LDH1.
- diglyceride (1-18:1, 2-16:1) + H2O → H+ + palmitoleate + 1-monoglyceride (18:1) in the lipid particle. DAG lipase (1-18:1, 2-16:1), lipid particle, encoded by TGL3.
- H2O + 1-monoglyceride (18:1) → H+ + oleate + glycerol in the lipid particle. MAG lipase (1-18:1), lipid particle, encoded by YJU3.
- triglyceride (1-18:1, 2-16:1, 3-18:0) + H2O → H+ + stearate + diglyceride (1-18:1, 2-16:1) in the lipid particle. TAG lipase (1-18:1, 2-16:1, 3-18:0), lipid particle, encoded by TGL4.
- triglyceride (1-18:1, 2-16:1, 3-18:0) + H2O → H+ + stearate + diglyceride (1-18:1, 2-16:1) in the lipid particle. TAG lipase (1-18:1, 2-16:1, 3-18:0), lipid particle, encoded by TGL3.
- triglyceride (1-18:1, 2-16:1, 3-18:0) + H2O → H+ + stearate + diglyceride (1-18:1, 2-16:1) in the lipid particle. TAG lipase (1-18:1, 2-16:1, 3-18:0), lipid particle, encoded by TGL5.
- triglyceride (1-18:1, 2-16:1, 3-16:1) + H2O → H+ + palmitoleate + diglyceride (1-18:1, 2-16:1) in the lipid particle. TAG lipase (1-18:1, 2-16:1, 3-16:1), lipid particle, encoded by TGL4.
- triglyceride (1-18:1, 2-16:1, 3-16:1) + H2O → H+ + palmitoleate + diglyceride (1-18:1, 2-16:1) in the lipid particle. TAG lipase (1-18:1, 2-16:1, 3-16:1), lipid particle, encoded by TGL3.
- triglyceride (1-18:1, 2-16:1, 3-16:1) + H2O → H+ + palmitoleate + diglyceride (1-18:1, 2-16:1) in the lipid particle. TAG lipase (1-18:1, 2-16:1, 3-16:1), lipid particle, encoded by TGL5.
- triglyceride (1-18:1, 2-16:1, 3-16:0) + H2O → H+ + palmitate + diglyceride (1-18:1, 2-16:1) in the lipid particle. TAG lipase (1-18:1, 2-16:1, 3-16:0), lipid particle, encoded by TGL4.
- triglyceride (1-18:1, 2-16:1, 3-16:0) + H2O → H+ + palmitate + diglyceride (1-18:1, 2-16:1) in the lipid particle. TAG lipase (1-18:1, 2-16:1, 3-16:0), lipid particle, encoded by TGL3.
- triglyceride (1-18:1, 2-16:1, 3-16:0) + H2O → H+ + palmitate + diglyceride (1-18:1, 2-16:1) in the lipid particle. TAG lipase (1-18:1, 2-16:1, 3-16:0), lipid particle, encoded by TGL5.
- triglyceride (1-18:1, 2-16:1, 3-18:1) + H2O → H+ + oleate + diglyceride (1-18:1, 2-16:1) in the lipid particle. TAG lipase (1-18:1, 2-16:1, 3-18:1), lipid particle, encoded by TGL4.
- triglyceride (1-18:1, 2-16:1, 3-18:1) + H2O → H+ + oleate + diglyceride (1-18:1, 2-16:1) in the lipid particle. TAG lipase (1-18:1, 2-16:1, 3-18:1), lipid particle, encoded by TGL3.
- triglyceride (1-18:1, 2-16:1, 3-18:1) + H2O → H+ + oleate + diglyceride (1-18:1, 2-16:1) in the lipid particle. TAG lipase (1-18:1, 2-16:1, 3-18:1), lipid particle, encoded by TGL5.
- oleoyl-CoA + diglyceride (1-18:1, 2-18:1) → CoA + triglyceride (1-18:1, 2-18:1, 3-18:1) in the lipid particle. diacylglycerol acyltransferase (1-18:1, 2-18:1, 3-18:1), lipid particle, encoded by DGA1.